# Monobactam biosynthesis - Paenarthrobacter sp. NyZ202
KEGG pathway pany00261
Organism: Paenarthrobacter sp. NyZ202 (Prokaryotes > Bacteria > Actinomycetota > Paenarthrobacter)
Genes are placed on KEGG's reference pathway by orthology. The organism may not use every step.
Only part of this genome's gene assignments is listed here.
Class: Metabolism > Biosynthesis of other secondary metabolites

[Reactions]
L-Aspartate => 4-Phospho-L-aspartate. ATP + L-Aspartate <=> ADP + 4-Phospho-L-aspartate (R00480, EC 2.7.2.4). Catalysed by aspartate kinase: ACPFL9_03405.
Sulfate => Adenylyl sulfate. ATP + Sulfate <=> Diphosphate + Adenylyl sulfate (R00529, EC 2.7.7.4). Catalysed by sulfate adenylyltransferase subunit 2: cysD (ACPFL9_15710).
(2S,4S)-4-Hydroxy-2,3,4,5-tetrahydrodipicolinate => 2,3,4,5-Tetrahydrodipicolinate. 2,3,4,5-Tetrahydrodipicolinate + NAD+ + H2O <=> (2S,4S)-4-Hydroxy-2,3,4,5-tetrahydrodipicolinate + NADH + H+ (R04198, EC 1.17.1.8). Catalysed by 4-hydroxy-tetrahydrodipicolinate reductase: dapB (ACPFL9_07805).
(2S,4S)-4-Hydroxy-2,3,4,5-tetrahydrodipicolinate => 2,3,4,5-Tetrahydrodipicolinate. 2,3,4,5-Tetrahydrodipicolinate + NADP+ + H2O <=> (2S,4S)-4-Hydroxy-2,3,4,5-tetrahydrodipicolinate + NADPH + H+ (R04199, EC 1.17.1.8). Catalysed by 4-hydroxy-tetrahydrodipicolinate reductase: dapB.

[Other genes on the map]
asd (ACPFL9_15265): aspartate-semialdehyde dehydrogenase [K00133; EC 1.2.1.11]
